Oxidative phosphorylation - Pseudomonas aeruginosa RP73
KEGG pathway prp00190
Organism: Pseudomonas aeruginosa RP73 (Prokaryotes > Bacteria > other Gammaproteobacteria > Pseudomonas)
The steps and any description are KEGG's general ones. This genome's genes are matched to them by orthology.
Class: Metabolism > Energy metabolism

Reactions
Succinate + Quinone => Fumarate + Hydroquinone. Quinone + Succinate <=> Hydroquinone + Fumarate (R02164, EC 1.3.5.1). Catalysed by succinate dehydrogenase flavoprotein subunit: sdhA (M062_08450); succinate dehydrogenase iron-sulfur subunit: sdhB (M062_08455); succinate dehydrogenase cytochrome b subunit: M062_08440; succinate dehydrogenase membrane anchor subunit: M062_08445.
Ubiquinone + NADH + H+ => Ubiquinol + NAD+. Ubiquinone + NADH + H+ + 4 H+ <=> Ubiquinol + NAD+ + 4 H+ (R11945, EC 7.1.1.2). Catalysed by NADH-quinone oxidoreductase subunit A: M062_09840, M062_14005; NADH-quinone oxidoreductase subunit B: M062_14010; NADH-quinone oxidoreductase subunit E: M062_14020; NADH-quinone oxidoreductase subunit F: M062_14025; NADH-quinone oxidoreductase subunit G: M062_14030; NADH-quinone oxidoreductase subunit H: M062_14035; NADH-quinone oxidoreductase subunit I: M062_14040; NADH-quinone oxidoreductase subunit J: M062_14045; NADH-quinone oxidoreductase subunit K: M062_14050; NADH-quinone oxidoreductase subunit L: M062_14055; NADH-quinone oxidoreductase subunit M: M062_14060; NADH-quinone oxidoreductase subunit N: M062_14065; NADH-quinone oxidoreductase subunit C/D: M062_14015.

Other genes on the map
M062_23880: FAD-dependent pyridine nucleotide-disulfide oxidoreductase [K03885; EC 1.6.5.9]
M062_14280: FAD-dependent pyridine nucleotide-disulfide oxidoreductase [K03885; EC 1.6.5.9]
M062_23340: iron-sulfur protein [K00411; EC 7.1.1.8]
M062_23335: cytochrome B [K00412]
M062_23330: cytochrome C [K00413]
M062_00580: protoheme IX farnesyltransferase [K02257; EC 2.5.1.141]
M062_07175: protoheme IX farnesyltransferase [K02257; EC 2.5.1.141]
M062_07170: cytochrome O ubiquinol oxidase [K02300]
M062_00555: MFS transporter [K02276; EC 7.1.1.9]
M062_00545: cytochrome oxidase subunit I [K02274; EC 7.1.1.9]
M062_00540: cytochrome B559 subunit alpha [K02275; EC 7.1.1.9]
M062_00550: cysteine synthase [K02258]
M062_00575: cytochrome B561 [K02259; EC 1.17.99.9]
M062_21795: cytochrome oxidase subunit I [K00404; EC 7.1.1.9]
M062_09705: cytochrome oxidase subunit I [K00404; EC 7.1.1.9]
M062_08300: cytochrome oxidase subunit I [K00404; EC 7.1.1.9]
M062_08320: cytochrome oxidase subunit I [K00404; EC 7.1.1.9]
M062_08295: peptidase S41 [K00405]
M062_08315: peptidase S41 [K00405]
M062_08290: cytochrome oxidase [K00407]
M062_08310: cytochrome oxidase [K00407]
M062_08285: cytochrome CBB3 [K00406]
M062_08305: cytochrome CBB3 [K00406]
M062_07165: cytochrome O ubiquinol oxidase [K02299]
M062_07160: cytochrome O ubiquinol oxidase [K02298; EC 7.1.1.3]
M062_07155: ubiquinol oxidase subunit II [K02297; EC 7.1.1.3]
M062_20785: cytochrome D ubiquinol oxidase subunit I [K00425; EC 7.1.1.7]
M062_20780: ubiquinol oxidase subunit II, cyanide insensitive [K00426; EC 7.1.1.7]
M062_02590: cytochrome C biogenesis protein CcsA [K08738]
M062_29245: F0F1 ATP synthase subunit alpha [K02111; EC 7.1.2.2, 7.2.2.1]
M062_29235: F0F1 ATP synthase subunit beta [K02112; EC 7.1.2.2, 7.2.2.1]
M062_29240: F0F1 ATP synthase subunit gamma [K02115]
M062_29250: F0F1 ATP synthase subunit delta [K02113]
atpC (M062_29230): F0F1 ATP synthase subunit epsilon [K02114]
M062_29265: F0F1 ATP synthase subunit A [K02108]
M062_29255: F0F1 ATP synthase subunit B [K02109]
M062_29260: F0F1 ATP synthase subunit C [K02110]
M062_21275: inorganic pyrophosphatase [K01507; EC 3.6.1.1]
M062_27630: polyphosphate kinase [K00937; EC 2.7.4.1]
M062_12670: hypothetical protein [K22468; EC 2.7.4.34]
M062_00715: polyphosphate kinase [K22468; EC 2.7.4.34]

Modules complete in this genome
Cytochrome c oxidase, cbb3-type (M00156)
NADH:quinone oxidoreductase, prokaryotes (M00144)
Succinate dehydrogenase, prokaryotes (M00149)
Cytochrome bc1 complex respiratory unit (M00151)
Cytochrome c oxidase, prokaryotes (M00155)
Cytochrome o ubiquinol oxidase (M00417)
F-type ATPase, prokaryotes and chloroplasts (M00157)
